Ubiquinone and other terpenoid-quinone biosynthesis in Pseudomonas aeruginosa XMG
Subsystem of AGORA2 Pseudomonas aeruginosa XMG, a genome-scale metabolic model of Pseudomonas aeruginosa XMG, version 2.01. It holds 22 reactions and 13 genes.
Reactions are grouped by the subsystem they have in other AGORA2 strains.

reaction | equation | compartment | EC | gene rule | PMID
2OMMBOX: oxidoreductase | 2-Octaprenyl-3-methyl-6-methoxy-1,4-benzoquinone + NADPH + O2 => H2O + NADP+ + 2-Octaprenyl-3-methyl-5-hydroxy-6-methoxy-1,4-benzoquinone | cytoplasm | 1.14.13.- | 1169413.3.1052_16.peg | -
DMQMT2: 3-demethylubiquinone-9 3-o-methyltransferase | S-Adenosyl-L-methionine + 2-Octaprenyl-3-methyl-5-hydroxy-6-methoxy-1,4-benzoquinone <=> S-Adenosyl-L-homocysteine + Ubiquinone-8 | cytoplasm | 2.1.1.64 | 1169413.3.454_11.peg or 1169413.3.454_11.peg | -
AMMQT8r: S-adenosylmethione:2-demthylmenaquinone methyltransferase (menaquinone 8) | 2-Demethylmenaquinone 8 + S-Adenosyl-L-methionine <=> S-Adenosyl-L-homocysteine + H+ + Menaquinone 8 | cytoplasm | - | 1169413.3.5342.peg | -
CHRPL: Chorismate pyruvate lyase | chorismate => 4-hydroxybenzoate + Pyruvate | cytoplasm | 4.1.3.40 | 1169413.3.2236_1.peg | -
HBZOPT: Hydroxybenzoate octaprenyltransferase | 4-hydroxybenzoate + all-trans-Octaprenyl diphosphate => 3-Octaprenyl-4-hydroxybenzoate + Diphosphate | cytoplasm | 2.5.1.39 | 1169413.3.2235_4.peg | -
OPHBDC: Octaprenyl-hydroxybenzoate decarboxylase | 3-Octaprenyl-4-hydroxybenzoate + H+ => 2-Octaprenylphenol + CO2 | cytoplasm | 4.1.1.- | 1169413.3.118_6.peg or 1169413.3.5951_6.peg | -
NOPHMO: R04987 | 2-Octaprenylphenol + H+ + NADPH + O2 => 2-Octaprenyl-6-hydroxyphenol + H2O + NADP+ | cytoplasm | 1.14.13.- | 1169413.3.102.peg | -
OHPHM: 2-octaprenyl-6-hydroxyphenol methylase | 2-Octaprenyl-6-hydroxyphenol + S-Adenosyl-L-methionine => 2-Octaprenyl-6-methoxyphenol + S-Adenosyl-L-homocysteine + H+ | cytoplasm | 2.1.1.222, 2.1.1.64 | 1169413.3.454_11.peg or 1169413.3.454_11.peg | -
2OMPHH: 2-octaprenyl-6-methoxyphenol hydroxylase | 2-Octaprenyl-6-methoxyphenol + O2 => 2-Octaprenyl-6-methoxy-1,4-benzoquinone + H2O | cytoplasm | 1.14.13.- | 1169413.3.104.peg | -
OMPHHX3: 2-octaprenyl-6-methoxyphenol hydroxylase (anaerobic) | 2-Octaprenyl-6-methoxyphenol + 2 ATP + 3 H2O + NAD+ => 2-Octaprenyl-6-methoxy-1,4-benzoquinol + 2 ADP + 3 H+ + NADH + 2 phosphate | cytoplasm | 1.14.13.- | - | -
OMBZLM: 2-Octaprenyl-6-methoxy-benzoquinol methylase | 2-Octaprenyl-6-methoxy-1,4-benzoquinol + S-Adenosyl-L-methionine => 2-Octaprenyl-3-methyl-6-methoxy- 1,4-benzoquinol + S-Adenosyl-L-homocysteine + H+ | cytoplasm | 2.1.1.201 | - | -
OMMBLHX3: 2-Octaprenyl-3-methyl-6-methoxy-1,4-benzoquinol hydroxylase (anaerobic) | 2-Octaprenyl-3-methyl-6-methoxy- 1,4-benzoquinol + 2 ATP + 3 H2O + NAD+ => 2-Octaprenyl-3-methyl-5-hydroxy-6-methoxy-1,4-benzoquinol + 2 ADP + 3 H+ + NADH + 2 phosphate | cytoplasm | 1.14.13.- | - | -
DMQMT: 3-Dimethylubiquinonol 3-methyltransferase | 2-Octaprenyl-3-methyl-5-hydroxy-6-methoxy-1,4-benzoquinol + S-Adenosyl-L-methionine => S-Adenosyl-L-homocysteine + H+ + Ubiquinol-8 | cytoplasm | 2.1.1.64 | - | -
OPHHX3: 2-Octaprenylphenol hydroxylase (anaerobic) | 2-Octaprenylphenol + 2 ATP + 3 H2O + NAD+ => 2-Octaprenyl-6-hydroxyphenol + 2 ADP + 3 H+ + NADH + 2 phosphate | cytoplasm | - | - | -
2S6HCC: 2 succinyl 6 hydroxy 2 4 cyclohexadiene 1 carboxylate synthase | 2-Oxoglutarate + H+ + Isochorismate <=> 2-Succinyl-6-hydroxy-2,4-cyclohexadiene-1-carboxylate + CO2 + Pyruvate | cytoplasm | 4.2.99.20, 2.2.1.9 | - | -
SUCBZS: O-succinylbenzoate-CoA synthase | 2-Succinyl-6-hydroxy-2,4-cyclohexadiene-1-carboxylate => H2O + o-Succinylbenzoate | cytoplasm | 4.2.1.- | - | -
SUCBZL: o-succinylbenzoate-CoA ligase | ATP + CoA + o-Succinylbenzoate => AMP + Diphosphate + O-Succinylbenzoyl-CoA | cytoplasm | 6.2.1.26 | - | -
DHNAS: 1,4-dihydroxy-2-naphthoyl-CoA synthase | H+ + O-Succinylbenzoyl-CoA => 1,4-Dihydroxy-2-naphthoyl-CoA + H2O | cytoplasm | - | W9W_RS0128650 or WP_003100393.1 | -
NCOAH: 1,4-dihydroxy-2-naphthoyl-CoA hydrolase | 1,4-Dihydroxy-2-naphthoyl-CoA + H2O => CoA + 1,4-Dihydroxy-2-naphthoate + H+ | cytoplasm | - | 1169413.3.2830.peg | -
DHNAOT4: 1,4-dihydroxy-2-naphthoate octaprenyltransferase | 1,4-Dihydroxy-2-naphthoate + H+ + all-trans-Octaprenyl diphosphate => 2-Demethylmenaquinol 8 + CO2 + Diphosphate | cytoplasm | 2.5.1.74 | - | -
AMMQLT8: S-adenosylmethione:2-demthylmenaquinole methyltransferase (menaquinone 8) | 2-Demethylmenaquinol 8 + S-Adenosyl-L-methionine => S-Adenosyl-L-homocysteine + H+ + Menaquinol 8 | cytoplasm | 2.1.1.163 | - | -
ICHORS: isochorismate synthase | chorismate <=> Isochorismate | cytoplasm | 5.4.99.6 | 1169413.3.5599.peg | -

Genes: 1169413.3.1052_16.peg, 1169413.3.104.peg, 1169413.3.5342.peg, 1169413.3.2236_1.peg, W9W_RS0128650, WP_003100393.1, 1169413.3.454_11.peg, 1169413.3.2235_4.peg, 1169413.3.5599.peg, 1169413.3.2830.peg, 1169413.3.102.peg, 1169413.3.118_6.peg, 1169413.3.5951_6.peg